One carbon pool by folate in Enterococcus faecium Aus0085
Subsystem of 1305849.3 (emmamglass/PATHGENN), a genome-scale metabolic model of Enterococcus faecium Aus0085. It holds 12 reactions and 15 genes.
The model file names no subsystems; reactions are grouped by the subsystem or pathway that their identifiers have in BiGG, VMH, KEGG or MetaCyc, so a group may be only a fragment of its pathway.
Identifiers like efc:EFAU004_01752 are KEGG genes, often of other species, which seem to stand in for this genome's matching genes.

1. 5-Formyltetrahydrofolate Cyclo-Ligase, EC 6.3.3.2
   5-Formyltetrahydrofolate + ATP -> 5-10-Methenyltetrahydrofolate + ADP + Phosphate  (cytosol)
   Genes: efc:EFAU004_01752 or rum:CK1_06990 or lcn:C270_04450 or lpil:LIP_0154

2. Methenyltetrahydrofolate Cyclohydrolase, EC 3.5.4.9
   10-Formyltetrahydrofolate + H+ <-> H2O + 5-10-Methenyltetrahydrofolate  (cytosol)
   Genes: efc:EFAU004_00752

3. Methylenetetrahydrofolate Dehydrogenase (Nadp+), EC 1.5.1.5
   NADPH + 5-10-Methenyltetrahydrofolate <-> 5-10-Methylenetetrahydrofolate + NADP  (cytosol)
   Genes: efc:EFAU004_00752

4. N2-Formyl-N1-(5-phospho-D-ribosyl)glycinamide formyltransferase, EC 2.1.2.2
   2 H+ + Tetrahydrofolate + N-Formyl-GAR <-> GAR + H2O + 5-10-Methenyltetrahydrofolate  (cytosol)
   Genes: efc:EFAU004_01106

5. 5,6,7,8-Tetrahydrofolate:Nadp+ Oxidoreductase, EC 1.5.1.3
   Folate + 2 NADPH + 2 H+ <-> Tetrahydrofolate + 2 NADP  (cytosol)
   Genes: tmm:Tmari_1650 or aarg:Aargi30884_28250 or efc:EFAU004_01757 or efc:EFAU004_01193

6. 5,6,7,8-tetrahydrofolate:NADP+ oxidoreductase, EC 1.5.1.3
   NADP + Tetrahydrofolate <-> NADPH + H+ + Dihydrofolate  (cytosol)
   Genes: tmm:Tmari_1650 or aarg:Aargi30884_28250 or efc:EFAU004_01757 or efc:EFAU004_01193

7. Dihydrofolate:NAD+ oxidoreductase, EC 1.5.1.3
   Dihydrofolate + NAD <-> NADH + H+ + Folate  (cytosol)
   Genes: tmm:Tmari_1650 or aarg:Aargi30884_28250 or efc:EFAU004_01757 or efc:EFAU004_01193

8. 5,6,7,8-Tetrahydrofolate:NAD+ oxidoreductase, EC 1.5.1.3
   2 NAD + Tetrahydrofolate <-> 2 NADH + 2 H+ + Folate  (cytosol)
   Genes: tmm:Tmari_1650 or aarg:Aargi30884_28250 or efc:EFAU004_01757 or efc:EFAU004_01193

9. Dihydrofolate:NADP+ oxidoreductase, EC 1.5.1.3
   NADP + Dihydrofolate <-> NADPH + H+ + Folate  (cytosol)
   Genes: tmm:Tmari_1650 or aarg:Aargi30884_28250 or efc:EFAU004_01757 or efc:EFAU004_01193

10. 5,6,7,8-Tetrahydrofolate:NAD+ oxidoreductase, EC 1.5.1.3
   NADH + H+ + Dihydrofolate <-> NAD + Tetrahydrofolate  (cytosol)
   Genes: tmm:Tmari_1650 or aarg:Aargi30884_28250 or efc:EFAU004_01757 or efc:EFAU004_01193

11. 10-Formyltetrahydrofolate:L-methionyl-tRNA N-formyltransferase, EC 2.1.2.9
   L-Methionyl-tRNA + 10-Formyltetrahydrofolate <-> N-Formylmethionyl-tRNA + H+ + Tetrahydrofolate  (cytosol)
   Genes: eat:EAT1b_2867 or exm:U719_10860 or efau:EFAU085_02706

12. Formate--Tetrahydrofolate Ligase, EC 6.3.4.3
   ATP + Formate + Tetrahydrofolate <-> ADP + Phosphate + 10-Formyltetrahydrofolate  (cytosol)
   Genes: asac:ATHSA_0965 or efc:EFAU004_00976

Genes: tmm:Tmari_1650, aarg:Aargi30884_28250, efc:EFAU004_01757, efc:EFAU004_01193, efc:EFAU004_01752, rum:CK1_06990, lcn:C270_04450, lpil:LIP_0154, efc:EFAU004_00752, eat:EAT1b_2867, exm:U719_10860, efau:EFAU085_02706, efc:EFAU004_01106, asac:ATHSA_0965, efc:EFAU004_00976